# Biosynthesis of nucleotide sugars - Wolbachia endosymbiont of Aedes aegypti
KEGG pathway weg01250
Organism: Wolbachia endosymbiont of Aedes aegypti (Prokaryotes > Bacteria > Alphaproteobacteria > Wolbachia)
Genes are placed on KEGG's reference pathway by orthology. The organism may not use every step.
Class: Pathway map

[UDP-MurNAc biosynthesis, Fru-6P => UDP-MurNAc (module M00995, partly present)]
(1) D-Fructose 6-phosphate => D-Glucosamine 6-phosphate. L-Glutamine + D-Fructose 6-phosphate <=> L-Glutamate + D-Glucosamine 6-phosphate (R00768, EC 2.6.1.16). Catalysed by glutamine---fructose-6-phosphate transaminase (isomerizing): glmS (L0Z57_02650).
(2) D-Glucosamine 6-phosphate => alpha-D-Glucosamine 1-phosphate. Reaction R02060. No gene is listed for this step.
(3) alpha-D-Glucosamine 1-phosphate => N-Acetyl-alpha-D-glucosamine 1-phosphate. Acetyl-CoA + alpha-D-Glucosamine 1-phosphate <=> CoA + N-Acetyl-alpha-D-glucosamine 1-phosphate (R05332, EC 2.3.1.157). Catalysed by bifunctional UDP-N-acetylglucosamine pyrophosphorylase / glucosamine-1-phosphate N-acetyltransferase: glmU (L0Z57_00650).
(4) N-Acetyl-alpha-D-glucosamine 1-phosphate => UDP-N-acetyl-alpha-D-glucosamine. UTP + N-Acetyl-alpha-D-glucosamine 1-phosphate <=> Diphosphate + UDP-N-acetyl-alpha-D-glucosamine (R00416, EC 2.7.7.23). Catalysed by bifunctional UDP-N-acetylglucosamine pyrophosphorylase / glucosamine-1-phosphate N-acetyltransferase: glmU.
(5) UDP-N-acetyl-alpha-D-glucosamine => UDP-N-acetyl-3-(1-carboxyvinyl)-D-glucosamine. Phosphoenolpyruvate + UDP-N-acetyl-alpha-D-glucosamine <=> UDP-N-acetyl-3-(1-carboxyvinyl)-D-glucosamine + Orthophosphate (R00660, EC 2.5.1.7). Catalysed by UDP-N-acetylglucosamine 1-carboxyvinyltransferase: murA (L0Z57_05930).
(6) UDP-N-acetyl-3-(1-carboxyvinyl)-D-glucosamine => UDP-N-acetylmuramate. UDP-N-acetylmuramate + NAD+ <=> UDP-N-acetyl-3-(1-carboxyvinyl)-D-glucosamine + NADH + H+ (R03191, EC 1.3.1.98). Catalysed by UDP-N-acetylmuramate dehydrogenase: murB (L0Z57_02685). Alternatively: UDP-N-acetylmuramate + NADP+ <=> UDP-N-acetyl-3-(1-carboxyvinyl)-D-glucosamine + NADPH + H+ (R03192, EC 1.3.1.98). Catalysed by UDP-N-acetylmuramate dehydrogenase: murB.

[Further reactions]
D-Mannose 6-phosphate <=> D-Mannose 1-phosphate (R01818, EC 5.4.2.8). Catalysed by phosphomannomutase: L0Z57_03460.
UDP-glucose => UDP-glucuronate. UDP-glucose + H2O + 2 NAD+ <=> UDP-glucuronate + 2 NADH + 2 H+ (R00286, EC 1.1.1.22). Catalysed by UDPglucose 6-dehydrogenase: L0Z57_03070.
